A KEGG organism pathway
Organism: Poecilia mexicana (shortfin molly) (Eukaryotes > Animals > Fishes > other Teleostei)
Genes are placed on KEGG's reference pathway by orthology. The organism may not use every step.

Reaction sequence 1:
1) ADP => dADP. dADP + Thioredoxin disulfide + H2O <=> Thioredoxin + ADP (R02017, EC 1.17.4.1). Catalysed by ribonucleoside-diphosphate reductase subunit M1: 106920178, 106922180; ribonucleoside-diphosphate reductase subunit M2: rrm2b (106914452), rrm2 (106925336).
2) dADP <=> dATP. ATP + dADP <=> ADP + dATP (R01137, EC 2.7.4.6). Catalysed by nucleoside-diphosphate kinase: nme3 (106907055), nme7 (106914739), 106918744, nme6 (106920018), 106927218, nme4 (106931198), nme3 (106934113); adenylate/nucleoside-diphosphate kinase: ak9 (106933838).
3) New starting compound: GDP => dGDP. dGDP + Thioredoxin disulfide + H2O <=> GDP + Thioredoxin (R02019, EC 1.17.4.1). Catalysed by ribonucleoside-diphosphate reductase subunit M1: 106920178, 106922180; ribonucleoside-diphosphate reductase subunit M2: rrm2b, rrm2.
4) dGDP <=> dGTP. ATP + dGDP <=> ADP + dGTP (R01857, EC 2.7.4.6). Catalysed by nucleoside-diphosphate kinase: nme3, nme7, 106918744, nme6, 106927218, nme4; adenylate/nucleoside-diphosphate kinase: ak9.
5) New starting compound: CDP => dCDP. dCDP + Thioredoxin disulfide + H2O <=> Thioredoxin + CDP (R02024, EC 1.17.4.1). Catalysed by ribonucleoside-diphosphate reductase subunit M1: 106920178, 106922180; ribonucleoside-diphosphate reductase subunit M2: rrm2b, rrm2.
6) dCDP <=> dCTP. ATP + dCDP <=> ADP + dCTP (R02326, EC 2.7.4.6). Catalysed by nucleoside-diphosphate kinase: nme3, nme7, 106918744, nme6, 106927218, nme4; adenylate/nucleoside-diphosphate kinase: ak9.
7) New starting compound: UDP <=> dUDP. dUDP + Thioredoxin disulfide + H2O <=> Thioredoxin + UDP (R02018, EC 1.17.4.1). Catalysed by ribonucleoside-diphosphate reductase subunit M1: 106920178, 106922180; ribonucleoside-diphosphate reductase subunit M2: rrm2b, rrm2.
8) dUDP <=> dUTP. ATP + dUDP <=> ADP + dUTP (R02331, EC 2.7.4.6). Catalysed by nucleoside-diphosphate kinase: nme3, nme7, 106918744, nme6, 106927218, nme4; adenylate/nucleoside-diphosphate kinase: ak9.

Reaction sequence 2:
1) AMP => IMP. AMP + H2O <=> IMP + Ammonia (R00181, EC 3.5.4.6). Catalysed by AMP deaminase: ampd1 (106908221), ampd2b (106918513), ampd3b (106920729), ampd3a (106923851), 106928190.
2) IMP => Inosine. IMP + H2O <=> Inosine + Orthophosphate (R01126, EC 3.1.3.5). Catalysed by 5'-nucleotidase: nt5c2b (106903502), 106908501, nt5c1bb (106911326), 106913894, nt5c2a (106916525), nt5c1aa (106924614), nt5c2l1 (106927962), nt5m (106932507); 5'-nucleotidase: nt5e (106906140).
3) From the substrate of step 1: AMP => Adenosine. AMP + H2O <=> Adenosine + Orthophosphate (R00183, EC 3.1.3.5). Catalysed by 5'-nucleotidase: nt5c2b, 106908501, nt5c1bb, 106913894, nt5c2a, nt5c1aa, nt5c2l1, nt5m; 5'-nucleotidase: nt5e.
4) Adenosine => Inosine. Adenosine + H2O <=> Inosine + Ammonia (R01560, EC 3.5.4.4). Catalysed by adenosine deaminase: ada (106934194); purine-nucleoside/S-methyl-5'-thioadenosine phosphorylase / adenosine deaminase: lacc1 (106929172); adenosine deaminase CECR1: ada2b (106914457), ada2a (106926155).
5) Inosine <=> Hypoxanthine. Inosine + Orthophosphate <=> Hypoxanthine + alpha-D-Ribose 1-phosphate (R01863, EC 2.4.2.1). Catalysed by purine-nucleoside phosphorylase: pnp5a (106910169), 106911969, pnp6 (106926064), pnp4a (106928623), 106931213, pnp4b (106932700); purine-nucleoside/S-methyl-5'-thioadenosine phosphorylase / adenosine deaminase: lacc1.
6) Hypoxanthine => Xanthine. Hypoxanthine + NAD+ + H2O <=> Xanthine + NADH + H+ (R01768, EC 1.17.1.4). Catalysed by xanthine dehydrogenase/oxidase: xdh (106910105). Alternatively: Hypoxanthine + Oxygen + H2O <=> Xanthine + Hydrogen peroxide (R01769, EC 1.17.3.2). Catalysed by xanthine dehydrogenase/oxidase: xdh.
7) Xanthine => Urate. Xanthine + NAD+ + H2O <=> Urate + NADH + H+ (R02103, EC 1.17.1.4). Catalysed by xanthine dehydrogenase/oxidase: xdh. Alternatively: Xanthine + H2O + Oxygen <=> Urate + Hydrogen peroxide (R02107, EC 1.17.3.2). Catalysed by xanthine dehydrogenase/oxidase: xdh.

Reaction sequence 3:
1) UDP <=> dUDP. Reaction R02018 (106920178, 106922180, rrm2b, rrm2), as in step 7 of reaction sequence 1.
2) dUDP <=> dUTP. Reaction R02331 (nme3, nme7, 106918744, nme6, 106927218, nme4, ak9), as in step 8 of reaction sequence 1.
3) dUTP => dUMP. dUTP + H2O <=> dUMP + Diphosphate (R02100, EC 3.6.1.23). Catalysed by dUTP diphosphatase: dut (106903743).
4) dUMP => dTMP. dUMP + 5,10-Methylenetetrahydrofolate <=> Dihydrofolate + dTMP (R02101, EC 2.1.1.45). Catalysed by thymidylate synthase: tyms (106915378).
5) dTMP => dTDP. ATP + dTMP <=> ADP + dTDP (R02094, EC 2.7.4.9). Catalysed by dTMP kinase: dtymk (106925049).
6) dTDP <=> dTTP. ATP + dTDP <=> ADP + dTTP (R02093, EC 2.7.4.6). Catalysed by nucleoside-diphosphate kinase: nme3, nme7, 106918744, nme6, 106927218, nme4; adenylate/nucleoside-diphosphate kinase: ak9.

Reaction sequence 4:
1) IMP => N6-(1,2-Dicarboxyethyl)-AMP. GTP + IMP + L-Aspartate <=> GDP + Orthophosphate + N6-(1,2-Dicarboxyethyl)-AMP (R01135, EC 6.3.4.4). Catalysed by adenylosuccinate synthase: adss1 (106913939), adss2l (106922722), adss2 (106927534).
2) N6-(1,2-Dicarboxyethyl)-AMP => AMP. N6-(1,2-Dicarboxyethyl)-AMP <=> Fumarate + AMP (R01083, EC 4.3.2.2). Catalysed by adenylosuccinate lyase: adsl (106907815).
3) AMP <=> ADP. ATP + AMP <=> 2 ADP (R00127, EC 2.7.4.3). Catalysed by adenylate kinase: ak1 (106905844), 106907929, 106910218, 106911280, ak4 (106921190), ak5 (106922375), ak7b (106926853), ak2 (106927584), ak8 (106932570); adenylate kinase: ak6 (106904634); adenylate/nucleoside-diphosphate kinase: ak9. Alternatively: Nucleoside triphosphate + AMP <=> NDP + ADP (R00333, EC 2.7.4.10). Catalysed by nucleoside-triphosphate--adenylate kinase: ak3 (106918324).
4) ADP <=> ATP. ATP + NDP <=> ADP + Nucleoside triphosphate (R00331, EC 2.7.4.6). Catalysed by nucleoside-diphosphate kinase: nme3, nme7, 106918744, nme6, 106927218, nme4; adenylate/nucleoside-diphosphate kinase: ak9.

Reaction sequence 5:
1) IMP => Xanthosine 5'-phosphate. IMP + NAD+ + H2O <=> Xanthosine 5'-phosphate + NADH + H+ (R01130, EC 1.1.1.205). Catalysed by IMP dehydrogenase: impdh1a (106906359), impdh1b (106918883), impdh2 (106933523).
2) Xanthosine 5'-phosphate => GMP. ATP + Xanthosine 5'-phosphate + Ammonia <=> AMP + Diphosphate + GMP (R01230, EC 6.3.5.2). Catalysed by GMP synthase (glutamine-hydrolysing): gmps (106928682). Alternatively: ATP + Xanthosine 5'-phosphate + L-Glutamine + H2O <=> AMP + Diphosphate + GMP + L-Glutamate (R01231, EC 6.3.5.2). Catalysed by GMP synthase (glutamine-hydrolysing): gmps.
3) GMP <=> GDP. ATP + GMP <=> ADP + GDP (R00332, EC 2.7.4.8). Catalysed by guanylate kinase: guk1b (106905753), guk1a (106905863).
4) GDP <=> GTP. ATP + GDP <=> ADP + GTP (R00330, EC 2.7.4.6). Catalysed by nucleoside-diphosphate kinase: nme3, nme7, 106918744, nme6, 106927218, nme4; adenylate/nucleoside-diphosphate kinase: ak9.

Reaction sequence 6:
1) UMP <=> UDP. ATP + UMP <=> ADP + UDP (R00158, EC 2.7.4.14). Catalysed by UMP-CMP kinase: cmpk1 (106929850); UMP-CMP kinase 2, mitochondrial: cmpk2 (106920861).
2) UDP <=> UTP. ATP + UDP <=> ADP + UTP (R00156, EC 2.7.4.6). Catalysed by nucleoside-diphosphate kinase: nme3, nme7, 106918744, nme6, 106927218, nme4; adenylate/nucleoside-diphosphate kinase: ak9.
3) UTP => CTP. ATP + UTP + Ammonia <=> ADP + Orthophosphate + CTP (R00571, EC 6.3.4.2). Catalysed by CTP synthase: ctps1a (106925944). Alternatively: ATP + UTP + L-Glutamine + H2O <=> ADP + Orthophosphate + CTP + L-Glutamate (R00573, EC 6.3.4.2). Catalysed by CTP synthase: ctps1a.
4) CTP <=> CDP. ATP + CDP <=> ADP + CTP (R00570, EC 2.7.4.6). Catalysed by nucleoside-diphosphate kinase: nme3, nme7, 106918744, nme6, 106927218, nme4; adenylate/nucleoside-diphosphate kinase: ak9.

Reaction sequence 7:
1) GMP => Guanosine. GMP + H2O <=> Guanosine + Orthophosphate (R01227, EC 3.1.3.5). Catalysed by 5'-nucleotidase: nt5c2b, 106908501, nt5c1bb, 106913894, nt5c2a, nt5c1aa, nt5c2l1, nt5m; 5'-nucleotidase: nt5e.
2) Guanosine <=> Guanine. Guanosine + Orthophosphate <=> Guanine + alpha-D-Ribose 1-phosphate (R02147, EC 2.4.2.1). Catalysed by purine-nucleoside phosphorylase: pnp5a, 106911969, pnp6, pnp4a, 106931213, pnp4b; purine-nucleoside/S-methyl-5'-thioadenosine phosphorylase / adenosine deaminase: lacc1.
3) Guanine => Xanthine. Guanine + H2O <=> Xanthine + Ammonia (R01676, EC 3.5.4.3). Catalysed by guanine deaminase: gda (106927911).
4) Xanthine => Urate. Reaction R02103 (xdh), as in step 7 of reaction sequence 2. Alternatively: Reaction R02107 (xdh), as in step 7 of reaction sequence 2.

Further reactions:
  ADP => AMP. ADP + H2O <=> AMP + Orthophosphate (R00122, EC 3.6.1.5). Catalysed by apyrase: entpd1 (106915170), entpd3 (106926238).
  Adenine <=> AMP. AMP + Diphosphate <=> Adenine + 5-Phospho-alpha-D-ribose 1-diphosphate (R00190, EC 2.4.2.7). Catalysed by adenine phosphoribosyltransferase: aprt (106920217).
  Hypoxanthine => IMP. IMP + Diphosphate <=> Hypoxanthine + 5-Phospho-alpha-D-ribose 1-diphosphate (R01132, EC 2.4.2.8). Catalysed by hypoxanthine phosphoribosyltransferase: hprt1 (106917721), hprt1l (106926598).
  GDP => GMP. GDP + H2O <=> GMP + Orthophosphate (R00328, EC 3.6.1.5, 3.6.1.6). Catalysed by apyrase: entpd1, entpd3; ectonucleoside triphosphate diphosphohydrolase 5/6: entpd6 (106908879), entpd5b (106922130), entpd5a (106932879); soluble calcium-activated nucleotidase 1: cant1b (106917535), cant1a (106920084); ectonucleoside triphosphate diphosphohydrolase 4: entpd4 (106927908).
  GMP => IMP. IMP + Ammonia + NADP+ <=> GMP + NADPH + H+ (R01134, EC 1.7.1.7). Catalysed by GMP reductase: gmpr (106914442), gmpr2 (106918830).
  Deoxyguanosine => dGMP. ATP + Deoxyguanosine <=> ADP + dGMP (R01967, EC 2.7.1.113). Catalysed by deoxycitidine/deoxyadenosine/deoxyguanosine kinase: 106918549, dck (106923796); deoxyguanosine kinase: 106930395.
  dGMP => Deoxyguanosine. dGMP + H2O <=> Deoxyguanosine + Orthophosphate (R01968, EC 3.1.3.5, 3.1.3.89). Catalysed by 5'-nucleotidase: nt5c2b, 106908501, nt5c1bb, 106913894, nt5c2a, nt5c1aa, nt5c2l1, nt5m; 5'-deoxynucleotidase: hddc2 (106917066); 5'-nucleotidase: nt5e.
  Deoxyguanosine <=> Guanine. Deoxyguanosine + Orthophosphate <=> Guanine + 2-Deoxy-D-ribose 1-phosphate (R01969, EC 2.4.2.1). Catalysed by purine-nucleoside phosphorylase: pnp5a, 106911969, pnp6, pnp4a, 106931213, pnp4b.
  Guanine => GMP. GMP + Diphosphate <=> Guanine + 5-Phospho-alpha-D-ribose 1-diphosphate (R01229, EC 2.4.2.8). Catalysed by hypoxanthine phosphoribosyltransferase: hprt1, hprt1l.
  dGMP <=> dGDP. ATP + dGMP <=> ADP + dGDP (R02090, EC 2.7.4.8). Catalysed by guanylate kinase: guk1b, guk1a.
  CDP => CMP. CDP + H2O <=> CMP + Orthophosphate (R00514, EC 3.6.1.5). Catalysed by apyrase: entpd1, entpd3.
  UMP => Uridine. UMP + H2O <=> Uridine + Orthophosphate (R00963, EC 3.1.3.5). Catalysed by 5'-nucleotidase: nt5c2b, 106908501, nt5c1bb, 106913894, nt5c2a, nt5c1aa, nt5c2l1, nt5m; 5'-nucleotidase: nt5e.
  Uridine => UMP. ATP + Uridine <=> ADP + UMP (R00964, EC 2.7.1.48). Catalysed by uridine kinase: uckl1a (106915909), 106917234, uck1 (106923847), uckl1b (106924578), uck2a (106928212), uck2b (106930839).
  Uridine => UMP. GTP + Uridine <=> GDP + UMP (R00968, EC 2.7.1.48). Catalysed by uridine kinase: uckl1a, 106917234, uck1, uckl1b, uck2a, uck2b.
  Uridine <=> Uracil. Uridine + Orthophosphate <=> Uracil + alpha-D-Ribose 1-phosphate (R01876, EC 2.4.2.3). Catalysed by uridine phosphorylase: upp1 (106906612), upp2 (106923750).
  CMP => Cytidine. CMP + H2O <=> Cytidine + Orthophosphate (R00511, EC 3.1.3.5, 3.1.3.91). Catalysed by 5'-nucleotidase: nt5c2b, 106908501, nt5c1bb, 106913894, nt5c2a, nt5c1aa, nt5c2l1, nt5m; 5'-nucleotidase: nt5e; 7-methylguanosine nucleotidase: nt5c3b (106921560), 106926207, nt5c3a (106933907).
  Cytidine => CMP. ATP + Cytidine <=> ADP + CMP (R00513, EC 2.7.1.48). Catalysed by uridine kinase: uckl1a, 106917234, uck1, uckl1b, uck2a, uck2b.
  CMP <=> CDP. ATP + CMP <=> ADP + CDP (R00512, EC 2.7.4.14). Catalysed by UMP-CMP kinase: cmpk1; UMP-CMP kinase 2, mitochondrial: cmpk2.
  Cytidine => CMP. GTP + Cytidine <=> GDP + CMP (R00517, EC 2.7.1.48). Catalysed by uridine kinase: uckl1a, 106917234, uck1, uckl1b, uck2a, uck2b.
  dCTP => dCMP. dCTP + H2O <=> dCMP + Diphosphate (R01668, EC 3.6.1.12). Catalysed by dCTP diphosphatase: dctpp1 (106932187).
  dCMP => dUMP. dCMP + H2O <=> dUMP + Ammonia (R01663, EC 3.5.4.12). Catalysed by dCMP deaminase: dctd (106925790).
  dUMP => dUDP. ATP + dUMP <=> ADP + dUDP (R02098, EC 2.7.4.9). Catalysed by dTMP kinase: dtymk.
  dUMP => Deoxyuridine. dUMP + H2O <=> Deoxyuridine + Orthophosphate (R02102, EC 3.1.3.5, 3.1.3.89). Catalysed by 5'-nucleotidase: nt5c2b, 106908501, nt5c1bb, 106913894, nt5c2a, nt5c1aa, nt5c2l1, nt5m; 5'-deoxynucleotidase: hddc2; 5'-nucleotidase: nt5e.
  Deoxyuridine => dUMP. ATP + Deoxyuridine <=> ADP + dUMP (R02099, EC 2.7.1.21). Catalysed by thymidine kinase: tk1 (106917538), tk2 (106920216).
  dCMP => Deoxycytidine. dCMP + H2O <=> Deoxycytidine + Orthophosphate (R01664, EC 3.1.3.5, 3.1.3.89). Catalysed by 5'-nucleotidase: nt5c2b, 106908501, nt5c1bb, 106913894, nt5c2a, nt5c1aa, nt5c2l1, nt5m; 5'-deoxynucleotidase: hddc2; 5'-nucleotidase: nt5e.
  Deoxycytidine => dCMP. ATP + Deoxycytidine <=> ADP + dCMP (R01666, EC 2.7.1.74). Catalysed by deoxycitidine/deoxyadenosine/deoxyguanosine kinase: 106918549, dck.
  dCMP <=> dCDP. ATP + dCMP <=> ADP + dCDP (R01665, EC 2.7.4.14). Catalysed by UMP-CMP kinase: cmpk1; UMP-CMP kinase 2, mitochondrial: cmpk2.
  dTMP => Thymidine. dTMP + H2O <=> Thymidine + Orthophosphate (R01569, EC 3.1.3.5, 3.1.3.89). Catalysed by 5'-nucleotidase: nt5c2b, 106908501, nt5c1bb, 106913894, nt5c2a, nt5c1aa, nt5c2l1, nt5m; 5'-deoxynucleotidase: hddc2; 5'-nucleotidase: nt5e.
  Thymidine => dTMP. ATP + Thymidine <=> ADP + dTMP (R01567, EC 2.7.1.21). Catalysed by thymidine kinase: tk1, tk2.
  Thymidine <=> Thymine. Thymidine + Orthophosphate <=> Thymine + 2-Deoxy-D-ribose 1-phosphate (R01570, EC 2.4.2.4). Catalysed by thymidine phosphorylase: tymp (106917310).
  dTDP => dTMP. dTDP + H2O <=> dTMP + Orthophosphate (R02092, EC 3.6.1.5). Catalysed by apyrase: entpd1, entpd3.
  dTTP => dTDP. dTTP + H2O <=> dTDP + Orthophosphate (R02095, EC 3.6.1.5). Catalysed by apyrase: entpd1, entpd3.
  dTTP => dTMP. dTTP + H2O <=> dTMP + Diphosphate (R11323, EC 3.6.1.9, 3.6.1.-). Catalysed by ectonucleotide pyrophosphatase/phosphodiesterase family member 1/3: enpp1 (106908871), 106919939, 106924993; putative bifunctional nucleoside triphosphate pyrophosphatase / methyltransferase: asmtl (106918901).
  Adenosine <=> AMP. ATP + Adenosine <=> ADP + AMP (R00185, EC 2.7.1.20). Catalysed by adenosine kinase: adka (106907751), 106928326.
  Adenosine <=> Adenine. Adenosine + Orthophosphate <=> Adenine + alpha-D-Ribose 1-phosphate (R01561, EC 2.4.2.1). Catalysed by purine-nucleoside phosphorylase: pnp5a, 106911969, pnp6, pnp4a, 106931213, pnp4b; purine-nucleoside/S-methyl-5'-thioadenosine phosphorylase / adenosine deaminase: lacc1.
  Xanthine => Xanthosine 5'-phosphate. Xanthosine 5'-phosphate + Diphosphate <=> Xanthine + 5-Phospho-alpha-D-ribose 1-diphosphate (R02142, EC 2.4.2.8). Catalysed by hypoxanthine phosphoribosyltransferase: hprt1, hprt1l.
  Xanthosine 5'-phosphate => Xanthosine. Xanthosine 5'-phosphate + H2O <=> Xanthosine + Orthophosphate (R02719, EC 3.1.3.5). Catalysed by 5'-nucleotidase: nt5c2b, 106908501, nt5c1bb, 106913894, nt5c2a, nt5c1aa, nt5c2l1, nt5m; 5'-nucleotidase: nt5e.
  Xanthosine <=> Xanthine. Xanthosine + Orthophosphate <=> Xanthine + alpha-D-Ribose 1-phosphate (R02297, EC 2.4.2.1). Catalysed by purine-nucleoside phosphorylase: pnp5a, 106911969, pnp6, pnp4a, 106931213, pnp4b.
  ATP => ADP. ATP + H2O <=> ADP + Orthophosphate (R00086, EC 3.6.1.15, 3.6.1.5, 3.6.1.-). Catalysed by adenosinetriphosphatase: entpd2b (106905909), 106905945; apyrase: entpd1, entpd3; nucleoside-triphosphatase: ntpcr (106927026).
  ATP => AMP. ATP + H2O <=> AMP + Diphosphate (R00087, EC 3.6.1.9). Catalysed by ectonucleotide pyrophosphatase/phosphodiesterase family member 1/3: enpp1, 106919939, 106924993.
  GTP => GDP. GTP + H2O <=> GDP + Orthophosphate (R00335, EC 3.6.1.5). Catalysed by apyrase: entpd1, entpd3.
  GTP => GMP. GTP + H2O <=> GMP + Diphosphate (R00426, EC 3.6.1.9). Catalysed by ectonucleotide pyrophosphatase/phosphodiesterase family member 1/3: enpp1, 106919939, 106924993.
  UTP => UDP. UTP + H2O <=> UDP + Orthophosphate (R00159, EC 3.6.1.5). Catalysed by apyrase: entpd1, entpd3.
  UTP => UMP. UTP + H2O <=> UMP + Diphosphate (R00662, EC 3.6.1.9, 3.6.1.-). Catalysed by ectonucleotide pyrophosphatase/phosphodiesterase family member 1/3: enpp1, 106919939, 106924993; putative bifunctional nucleoside triphosphate pyrophosphatase / methyltransferase: asmtl.
  CTP => CMP. CTP + H2O <=> CMP + Diphosphate (R00515, EC 3.6.1.9, 3.6.1.-). Catalysed by ectonucleotide pyrophosphatase/phosphodiesterase family member 1/3: enpp1, 106919939, 106924993; putative bifunctional nucleoside triphosphate pyrophosphatase / methyltransferase: asmtl.
  CTP => CDP. CTP + H2O <=> CDP + Orthophosphate (R00569, EC 3.6.1.5). Catalysed by apyrase: entpd1, entpd3.
  XTP => Xanthosine 5'-phosphate. XTP + H2O <=> Xanthosine 5'-phosphate + Diphosphate (R02720, EC 3.6.1.66). Catalysed by XTP/dITP diphosphohydrolase: itpa (106921007).
  dIDP <=> dITP. ATP + dIDP <=> ADP + dITP (R03530, EC 2.7.4.6). Catalysed by nucleoside-diphosphate kinase: nme3, nme7, 106918744, nme6, 106927218, nme4; adenylate/nucleoside-diphosphate kinase: ak9.
  dITP => 2'-Deoxyinosine 5'-phosphate. dITP + H2O <=> 2'-Deoxyinosine 5'-phosphate + Diphosphate (R03531, EC 3.6.1.66). Catalysed by XTP/dITP diphosphohydrolase: itpa.
  2'-Deoxyinosine 5'-phosphate => Deoxyinosine. 2'-Deoxyinosine 5'-phosphate + H2O <=> Deoxyinosine + Orthophosphate (R12958, EC 3.1.3.5, 3.1.3.89). Catalysed by 5'-nucleotidase: nt5c2b, 106908501, nt5c1bb, 106913894, nt5c2a, nt5c1aa, nt5c2l1, nt5m; 5'-deoxynucleotidase: hddc2; 5'-nucleotidase: nt5e.
  Deoxyinosine <=> Hypoxanthine. Deoxyinosine + Orthophosphate <=> Hypoxanthine + 2-Deoxy-D-ribose 1-phosphate (R02748, EC 2.4.2.1). Catalysed by purine-nucleoside phosphorylase: pnp5a, 106911969, pnp6, pnp4a, 106931213, pnp4b.
  dIDP => 2'-Deoxyinosine 5'-phosphate. dIDP + H2O <=> 2'-Deoxyinosine 5'-phosphate + Orthophosphate (R10235, EC 3.6.1.64). Catalysed by U8 snoRNA-decapping enzyme: 106919608.
  ITP => IDP. ITP + H2O <=> IDP + Orthophosphate (R00719, EC 3.6.1.5). Catalysed by apyrase: entpd1, entpd3.
  IDP <=> ITP. ATP + IDP <=> ADP + ITP (R00722, EC 2.7.4.6). Catalysed by nucleoside-diphosphate kinase: nme3, nme7, 106918744, nme6, 106927218, nme4; adenylate/nucleoside-diphosphate kinase: ak9.
  IDP => IMP. IDP + H2O <=> IMP + Orthophosphate (R00961, EC 3.6.1.5, 3.6.1.6, 3.6.1.64). Catalysed by apyrase: entpd1, entpd3; ectonucleoside triphosphate diphosphohydrolase 5/6: entpd6, entpd5b, entpd5a; soluble calcium-activated nucleotidase 1: cant1b, cant1a; ectonucleoside triphosphate diphosphohydrolase 4: entpd4; U8 snoRNA-decapping enzyme: 106919608.
  dAMP <=> dADP. ATP + dAMP <=> ADP + dADP (R01547, EC 2.7.4.3). Catalysed by adenylate kinase: ak1, 106907929, 106910218, 106911280, ak4, ak5, ak7b, ak2, ak8; adenylate kinase: ak6; adenylate/nucleoside-diphosphate kinase: ak9.
  dAMP => Deoxyadenosine. dAMP + H2O <=> Deoxyadenosine + Orthophosphate (R02088, EC 3.1.3.5, 3.1.3.89). Catalysed by 5'-nucleotidase: nt5c2b, 106908501, nt5c1bb, 106913894, nt5c2a, nt5c1aa, nt5c2l1, nt5m; 5'-deoxynucleotidase: hddc2; 5'-nucleotidase: nt5e.
  Deoxyadenosine => dAMP. ATP + Deoxyadenosine <=> ADP + dAMP (R02089, EC 2.7.1.76). Catalysed by deoxycitidine/deoxyadenosine/deoxyguanosine kinase: 106918549, dck.
  Deoxyadenosine => Deoxyinosine. Deoxyadenosine + H2O <=> Deoxyinosine + Ammonia (R02556, EC 3.5.4.4). Catalysed by adenosine deaminase: ada; adenosine deaminase CECR1: ada2b, ada2a.
  Deoxyadenosine <=> Adenine. Deoxyadenosine + Orthophosphate <=> Adenine + 2-Deoxy-D-ribose 1-phosphate (R02557, EC 2.4.2.1). Catalysed by purine-nucleoside phosphorylase: pnp5a, 106911969, pnp6, pnp4a, 106931213, pnp4b.

This pathway is Nucleotide metabolism - Poecilia mexicana (shortfin molly).
KEGG pathway pmei01232
Class: Pathway map

Modules complete in this genome:
  Adenine ribonucleotide biosynthesis, IMP => ADP,ATP (M00049)
  Guanine ribonucleotide biosynthesis, IMP => GDP,GTP (M00050)
  Pyrimidine ribonucleotide biosynthesis, UMP => UDP/UTP,CDP/CTP (M00052)
  Deoxyribonucleotide biosynthesis, ADP/GDP/CDP/UDP => dATP/dGTP/dCTP/dUTP (M00053)
  Pyrimidine deoxyribonucleotide biosynthesis, UDP => dTTP (M00938)
  Guanine ribonucleotide degradation, GMP => Urate (M00959)
  Adenine ribonucleotide degradation, AMP => Urate (M00958)
